# De Novo Triacylglycerol Biosynthesis TG(i-21:0/12:0/a-17:0) (SMP0103973, PW105013)

Organism: Mus musculus
Category: Metabolic

## Description
A triglyceride (TG, triacylglycerol, TAG, or triacylglyceride) is an ester derived from glycerol and three fatty acids. Triglycerides are the main constituents of body fat in humans and other animals, as well as vegetable fat. They are also present in the blood to enable the bidirectional transference of adipose fat and blood glucose from the liver, and are a major component of human skin oils (Wikipedia). De novo biosynthesis of triglycerides is also known as the phosphatidic acid pathway, and it is mainly associated with the liver and adipose tissue. All membrane-localized enzymes are coloured dark green in the image. First, dihydroxyacetone phosphate (or glycerone phosphate) from glycolysis is used by the cytosolic enzyme glycerol-3-phosphate dehydrogenase [NAD(+)] to synthesize sn-glycerol 3-phosphate. Second, the mitochondrial outer membrane enzyme glycerol-3-phosphate acyltransferase esterifies an acyl-group to the sn-1 position of sn-glycerol 3-phosphate to form 1-acyl-sn-glycerol 3-phosphate (lysophosphatidic acid or LPA). The next three steps are localized to the endoplasmic reticulum membrane. The enzyme 1-acyl-sn-glycerol-3-phosphate acyltransferase converts LPA into phosphatidic acid (1,2-diacyl-sn-glycerol 3-phosphate) by esterifying an acyl-group to the sn-2 position of the glycerol backbone. Next, magnesium-dependent phosphatidate phosphatase catalyzes the conversion of phosphatidic acid into diacylglycerol. Last, the enzyme diacylglycerol O-acyltransferase synthesizes triacylglycerol from diacylglycerol and a fatty acyl-CoA.

## Proteins
Diacylglycerol O-acyltransferase 1 (Dgat1, Q9Z2A7); Glycerol-3-phosphate acyltransferase 1, mitochondrial (Gpam, Q61586); Phosphatidate phosphatase LPIN1 (Lpin1, Q91ZP3); 1-acyl-sn-glycerol-3-phosphate acyltransferase beta (Agpat2, Q8K3K7); Glycerol-3-phosphate dehydrogenase [NAD(+)], cytoplasmic (Gpd1, P13707)

## Metabolites
Anteisoheptadecanoyl-CoA; Coenzyme A; DG(i-21:0/12:0/0:0); Dihydroxyacetone phosphate; Glycerol 3-phosphate; Hydrogen Ion; Isoheneicosanoyl-CoA; LPA(i-21:0/0:0); Lauroyl-CoA; NAD; NADH; PA(i-21:0/12:0); Phosphate; TG(i-21:0/12:0/a-17:0); Water

## Reactions and transport
1. NADH + Dihydroxyacetone phosphate + Hydrogen Ion => NAD + Glycerol 3-phosphate; catalysed by Glycerol-3-phosphate dehydrogenase [NAD(+)], cytoplasmic (Gpd1)
2. Isoheneicosanoyl-CoA + Glycerol 3-phosphate => Coenzyme A + LPA(i-21:0/0:0); catalysed by Glycerol-3-phosphate acyltransferase 1, mitochondrial (Gpam)
3. Transport: LPA(i-21:0/0:0) [Mitochondrial Outer Membrane] => LPA(i-21:0/0:0) [Endoplasmic Reticulum Membrane]
4. LPA(i-21:0/0:0) + Lauroyl-CoA => Coenzyme A + PA(i-21:0/12:0); catalysed by 1-acyl-sn-glycerol-3-phosphate acyltransferase beta (Agpat2)
5. Water + PA(i-21:0/12:0) => DG(i-21:0/12:0/0:0) + Phosphate; catalysed by Phosphatidate phosphatase LPIN1 (Lpin1)
6. Anteisoheptadecanoyl-CoA + DG(i-21:0/12:0/0:0) => Coenzyme A + TG(i-21:0/12:0/a-17:0); catalysed by Diacylglycerol O-acyltransferase 1 (Dgat1)

## Linked pathways
Glycolysis via Dihydroxyacetone phosphate